Pathway: Citrate cycle (TCA cycle) - Pseudomonas simiae PICF7
KEGG pathway pff00020
Organism: Pseudomonas simiae PICF7 (Prokaryotes > Bacteria > other Gammaproteobacteria > Pseudomonas)
Projected from a reference pathway through KEGG orthologs, so not all of it need apply to this organism.
Only part of this genome's gene assignments is listed here.
Class: Metabolism > Carbohydrate metabolism

[Citrate cycle, first carbon oxidation, oxaloacetate => 2-oxoglutarate (module M00010, complete in this genome)]
1) Oxaloacetate + Acetyl-CoA <=> Citrate. Citrate + CoA <=> Acetyl-CoA + H2O + Oxaloacetate (R00351, EC 2.3.3.1, 2.3.3.5). Catalysed by citrate synthase: gltA (PFLUOLIPICF727990); 2-methylcitrate synthase: PFLUOLIPICF715480.
2) Citrate <=> Isocitrate. Citrate <=> cis-Aconitate + H2O (R01325, EC 4.2.1.3). Catalysed by aconitate hydratase 2 / 2-methylisocitrate dehydratase: PFLUOLIPICF721595. Then: Isocitrate <=> cis-Aconitate + H2O (R01900, EC 4.2.1.3). Catalysed by aconitate hydratase 2 / 2-methylisocitrate dehydratase: PFLUOLIPICF721595. Alternatively: Citrate <=> Isocitrate (R01324, EC 4.2.1.3). Catalysed by aconitate hydratase 2 / 2-methylisocitrate dehydratase: PFLUOLIPICF721595.
3) Isocitrate => 2-Oxoglutarate. Isocitrate + NADP+ <=> Oxalosuccinate + NADPH + H+ (R01899, EC 1.1.1.42). Catalysed by isocitrate dehydrogenase: PFLUOLIPICF720085. Then: Oxalosuccinate <=> 2-Oxoglutarate + CO2 (R00268, EC 1.1.1.42). Catalysed by isocitrate dehydrogenase: PFLUOLIPICF720085. Alternatively: Isocitrate + NADP+ <=> 2-Oxoglutarate + CO2 + NADPH + H+ (R00267, EC 1.1.1.42). Catalysed by isocitrate dehydrogenase: PFLUOLIPICF720085.

[Citrate cycle, second carbon oxidation, 2-oxoglutarate => oxaloacetate (module M00011, complete in this genome)]
1) 2-Oxoglutarate + Enzyme N6-(lipoyl)lysine => [Dihydrolipoyllysine-residue succinyltransferase] S-succinyldihydrolipoyllysine. Reaction R00621 then R03316 or R01700.
2) [Dihydrolipoyllysine-residue succinyltransferase] S-succinyldihydrolipoyllysine <=> Succinyl-CoA + Enzyme N6-(dihydrolipoyl)lysine. Succinyl-CoA + Enzyme N6-(dihydrolipoyl)lysine <=> CoA + [Dihydrolipoyllysine-residue succinyltransferase] S-succinyldihydrolipoyllysine (R02570, EC 2.3.1.61). Catalysed by 2-oxoglutarate dehydrogenase E2 component (dihydrolipoamide succinyltransferase): PFLUOLIPICF727960.
3) Enzyme N6-(dihydrolipoyl)lysine <=> Enzyme N6-(lipoyl)lysine. Enzyme N6-(dihydrolipoyl)lysine + NAD+ <=> Enzyme N6-(lipoyl)lysine + NADH + H+ (R07618, EC 1.8.1.4). Catalysed by dihydrolipoyl dehydrogenase: PFLUOLIPICF718795, PFLUOLIPICF727955.
4) Succinyl-CoA <=> Succinate. ATP + Succinate + CoA <=> ADP + Orthophosphate + Succinyl-CoA (R00405, EC 6.2.1.5). Catalysed by succinyl-CoA synthetase alpha subunit: PFLUOLIPICF727945; succinyl-CoA synthetase beta subunit: sucC (PFLUOLIPICF727950). Alternatively: Succinyl-CoA + Acetate <=> Acetyl-CoA + Succinate (R10343, EC 2.8.3.18). Catalysed by succinyl-CoA:acetate CoA-transferase: PFLUOLIPICF707695.
5) Succinate <=> Fumarate. Quinone + Succinate <=> Hydroquinone + Fumarate (R02164, EC 1.3.5.1). Catalysed by succinate dehydrogenase flavoprotein subunit: sdhA (PFLUOLIPICF727975); succinate dehydrogenase iron-sulfur subunit: sdhB (PFLUOLIPICF727970); succinate dehydrogenase membrane anchor subunit: PFLUOLIPICF727980.
6) Fumarate <=> (S)-Malate. Reaction R01082.
7) (S)-Malate => Oxaloacetate. Reaction R00342 or R00361.

[Further reactions]
* Pyruvate + Thiamin diphosphate => 2-(alpha-Hydroxyethyl)thiamine diphosphate. Pyruvate + Thiamin diphosphate <=> 2-(alpha-Hydroxyethyl)thiamine diphosphate + CO2 (R00014, EC 1.2.4.1). Catalysed by pyruvate dehydrogenase E1 component: aceE (PFLUOLIPICF724500).
* 2-(alpha-Hydroxyethyl)thiamine diphosphate + Enzyme N6-(lipoyl)lysine <=> [Dihydrolipoyllysine-residue acetyltransferase] S-acetyldihydrolipoyllysine + Thiamin diphosphate (R03270, EC 1.2.4.1). Catalysed by pyruvate dehydrogenase E1 component: aceE.
* Oxaloacetate => Phosphoenolpyruvate. ATP + Oxaloacetate <=> ADP + Phosphoenolpyruvate + CO2 (R00341, EC 4.1.1.49). Catalysed by phosphoenolpyruvate carboxykinase (ATP): PFLUOLIPICF707005.
* Pyruvate => Oxaloacetate. ATP + Pyruvate + HCO3- <=> ADP + Orthophosphate + Oxaloacetate (R00344, EC 6.4.1.1). Catalysed by pyruvate carboxylase subunit A: PFLUOLIPICF708580.

[Modules complete in this genome]
* Citrate cycle, first carbon oxidation, oxaloacetate => 2-oxoglutarate (M00010)
* Citrate cycle, second carbon oxidation, 2-oxoglutarate => oxaloacetate (M00011)
* Gluconeogenesis, oxaloacetate => fructose-6P (M00003)
* Methylcitrate cycle (M00982)
